One subsystem of AGORA2 Escherichia coli FDA517, a genome-scale metabolic model of Escherichia coli FDA517, version 2.01: 39 reactions and 37 genes.

1. R07384
   CMP + 2 H+ + Plasmenylethanolamine ⇌ 1-Alkenyl-2-acylglycerol + CDP-ethanolamine(1-)  (cytosol)
   Genes: WP_000964134.1 or ECFDA517_RS01355
   MetaNetX MNXR17268

2. Ethanolamine ammonia-lyase, EC 4.3.1.7
   Ethanolamine → Acetaldehyde + Ammonium  (cytosol)
   Genes: (WP_000769961.1 or ECFDA517_RS18680) or (ECFDA517_RS18675 or WP_000372370.1) or (WP_000423729.1 or ECFDA517_RS09580)
   Rhea 15316; KEGG R00749; MetaNetX MNXR97968

3. Ethanolamine phosphorylase, EC 4.99.1.-
   Ethanolamine + phosphate → (2-Aminoethyl)phosphonate + Hydrogen peroxide  (cytosol)
   Genes: ECFDA517_RS23665
   MetaNetX MNXR15609

4. glucosamine-1-phosphate N-acetyltransferase, EC 2.3.1.157
   Acetyl-CoA + D-Glucosamine 1-phosphate → N-Acetyl-D-glucosamine 1-phosphate + CoA + H+  (cytosol)
   Genes: 1005473.3.4809_5_4.peg
   MetaNetX MNXR2417

5. glutamine synthetase (uaaAgld), EC 6.3.1.2
   ATP + Ammonium + Undecaprenyl-diphospho-N-acetylmuramoyl-(N-acetylglucosamine)-L-alanyl-D-glutamyl-L-lysyl-D-alanyl-D-alanine → ADP + H+ + phosphate + Undecaprenyl-diphospho-N-acetylmuramoyl-(N-acetylglucosamine)-L-alanyl-D-glutaminyl-L-lysyl-D-alanyl-D-alanine  (cytosol)
   Genes: ECFDA517_RS26715
   MetaNetX MNXR83019

6. 3-hydroxybutyryl-CoA dehydrogenase, EC 1.1.1.157
   3-hydroxyadipyl-CoA + NAD+ → 2 H+ + NADH + 3-Oxoadipyl-CoA  (cytosol)

7. Hexadecanoyl(palmitoyl)-glycerol-3-phosphate O-acyltransferase
   Glycerol 3-phosphate + fa6coa,Iso-C16:0 CoA Isohexadecanoyl-CoA ⇌ 1-hexadecanoyl-sn-glycerol 3-phosphate + CoA  (cytosol)
   Genes: (WP_001272796.1 or ECFDA517_RS27700) or (ECFDA517_RS08815 and ECFDA517_RS22175)
   MetaNetX MNXR80496

8. phosphoglucosamine mutase, EC 5.4.2.10
   D-Glucosamine 1-phosphate ⇌ D-Glucosamine 6-phosphate  (cytosol)
   Genes: 1005473.3.4176_3.peg
   MetaNetX MNXR4183

9. Stearoyl-glycerol-3-phosphate O-acyltransferase
   Glycerol 3-phosphate + Stearoyl-CoA (n-C18:0CoA) → 1-octadecanoyl-sn-glycerol 3-phosphate + CoA  (cytosol)
   Genes: (ECFDA517_RS27700 or WP_001272796.1) or (ECFDA517_RS22175 and ECFDA517_RS08815)
   MetaNetX MNXR92341

10. Tetradecanoyl-CoA(myristoyl)-glycerol-3-phosphate O-acyltransferase
   Glycerol 3-phosphate + Tetradecanoyl-CoA (n-C14:0CoA) ⇌ 1-tetradecanoyl-sn-glycerol 3-phosphate + CoA  (cytosol)
   Genes: (WP_001272796.1 or ECFDA517_RS27700) or (ECFDA517_RS22175 and ECFDA517_RS08815)
   MetaNetX MNXR28660

11. dTDP-4-amino-4,6-dideoxy-D-glucose transaminase, EC 2.6.1.59
   dTDP-4-dehydro-6-deoxy-alpha-D-glucose(2-) + L-glutamate → 2-Oxoglutarate + dTDP-4-amino-4,6-dideoxy-D-galactose  (cytosol)
   Genes: ECFDA517_RS26325
   MetaNetX MNXR76035

12. dTDP-4-amino-4,6-dideoxy-D-glucose acetyltransferase, EC 2.3.1.210
   Acetyl-CoA + dTDP-4-amino-4,6-dideoxy-D-galactose → CoA + dTDP-4-acetamido-4,6-dideoxy-D-galactose + H+  (cytosol)
   Genes: ECFDA517_RS26320
   MetaNetX MNXR94268

13. DTDP-4-Dehydrorhamnose 3, 5-Epimerase, EC 5.1.3.13
   dTDP-4-dehydro-6-deoxy-alpha-D-glucose(2-) → dTDP-4-dehydro-6-deoxy-L-mannose(2-)  (cytosol)
   MetaNetX MNXR74752

14. myristoyl-lipoteichoic acid synthesis (n=24), linked, N-acetylglucosamine substituted, EC 2.7.8.-
   Myristoyllipoteichoic acid (n=24), linked, unsubstituted + 24 UDP-N-acetyl-alpha-D-glucosamine(2-) ⇌ 24 H+ + Myristoyllipoteichoic acid (n=24), linked, N-acetyl-D-glucosamine + 24 UDP  (cytosol)
   Genes: ECFDA517_RS26290
   MetaNetX MNXR67455

15. palmitoyl-lipoteichoic acid synthesis (n=24), linked, N-acetylglucosamine substituted, EC 2.7.8.-
   Palmitoyllipoteichoic acid (n=24), linked, unsubstituted + 24 UDP-N-acetyl-alpha-D-glucosamine(2-) ⇌ 24 H+ + Palmitoyllipoteichoic acid (n=24), linked, N-acetyl-D-glucosamine + 24 UDP  (cytosol)
   Genes: ECFDA517_RS26290
   MetaNetX MNXR67454

16. stearoyl-lipoteichoic acid synthesis (n=24), linked, N-acetylglucosamine substituted, EC 2.7.8.-
   Stearoyllipoteichoic acid (n=24), linked, unsubstituted + 24 UDP-N-acetyl-alpha-D-glucosamine(2-) ⇌ 24 H+ + Stearoyllipoteichoic acid (n=24), linked, N-acetyl-D-glucosamine + 24 UDP  (cytosol)
   Genes: ECFDA517_RS26290
   MetaNetX MNXR67456

17. anteisopentadecanoyl-lipoteichoic acid synthesis (n=24), linked, N-acetylglucosamine substituted, EC 2.7.8.-
   Anteisopentadecanoyllipoteichoic acid (n=24), linked, unsubstituted + 24 UDP-N-acetyl-alpha-D-glucosamine(2-) ⇌ Anteisopentadecanoyllipoteichoic acid (n=24), linked, N-acetyl-D-glucosamine + 24 H+ + 24 UDP  (cytosol)
   Genes: ECFDA517_RS26290
   MetaNetX MNXR67461

18. anteisoheptadecanoyl-lipoteichoic acid synthesis (n=24), linked, N-acetylglucosamine substituted, EC 2.7.8.-
   Anteisoheptadecanoyllipoteichoic acid (n=24), linked, unsubstituted + 24 UDP-N-acetyl-alpha-D-glucosamine(2-) ⇌ Anteisoheptadecanoyllipoteichoic acid (n=24), linked, N-acetyl-D-glucosamine + 24 H+ + 24 UDP  (cytosol)
   Genes: ECFDA517_RS26290
   MetaNetX MNXR67458

19. isotetradecanoyl-lipoteichoic acid synthesis (n=24), linked, N-acetylglucosamine substituted, EC 2.7.8.-
   Isotetradecanoyllipoteichoic acid (n=24), linked, unsubstituted + 24 UDP-N-acetyl-alpha-D-glucosamine(2-) ⇌ 24 H+ + Isotetradecanoyllipoteichoic acid (n=24), linked, N-acetyl-D-glucosamine + 24 UDP  (cytosol)
   Genes: ECFDA517_RS26290
   MetaNetX MNXR67459

20. isopentadecanoyl-lipoteichoic acid synthesis (n=24), linked, N-acetylglucosamine substituted, EC 2.7.8.-
   Isopentadecanoyllipoteichoic acid (n=24), linked, unsubstituted + 24 UDP-N-acetyl-alpha-D-glucosamine(2-) ⇌ 24 H+ + Isopentadecanoyllipoteichoic acid (n=24), linked, N-acetyl-D-glucosamine + 24 UDP  (cytosol)
   Genes: ECFDA517_RS26290
   MetaNetX MNXR67460

21. isohexadecanoyl-lipoteichoic acid synthesis (n=24), linked, N-acetylglucosamine substituted, EC 2.7.8.-
   Isohexadecanoyllipoteichoic acid (n=24), linked, unsubstituted + 24 UDP-N-acetyl-alpha-D-glucosamine(2-) ⇌ 24 H+ + Isohexadecanoyllipoteichoic acid (n=24), linked, N-acetyl-D-glucosamine + 24 UDP  (cytosol)
   Genes: ECFDA517_RS26290
   MetaNetX MNXR67462

22. isoheptadecanoyl-lipoteichoic acid synthesis (n=24), linked, N-acetylglucosamine substituted, EC 2.7.8.-
   Isoheptadecanoyllipoteichoic acid (n=24), linked, unsubstituted + 24 UDP-N-acetyl-alpha-D-glucosamine(2-) ⇌ 24 H+ + Isoheptadecanoyllipoteichoic acid (n=24), linked, N-acetyl-D-glucosamine + 24 UDP  (cytosol)
   Genes: ECFDA517_RS26290
   MetaNetX MNXR67457

23. UDP-N-acetylenolpyruvoylglucosamine reductase, EC 1.1.1.158
   H+ + NADPH + UDP-N-acetyl-3-O-(1-carboxyvinyl)-D-glucosamine → NADP+ + UDP-N-acetylmuramate  (cytosol)
   Genes: WP_001016661.1 or ECFDA517_RS27315
   MetaNetX MNXR55988

24. UDP-N-acetylmuramoyl-L-alanine synthetase, EC 6.3.2.8
   L-alanine + ATP + UDP-N-acetylmuramate → ADP + H+ + phosphate + UDP-N-acetylmuramoyl-L-alanine  (cytosol)
   Genes: ECFDA517_RS01375 or (WP_000044849.1 or WP_000919231.1)
   MetaNetX MNXR55986

25. UDP-N-acetylmuramoyl-L-alanyl-D-glutamate synthetase, EC 6.3.2.9
   ATP + D-Glutamate + UDP-N-acetylmuramoyl-L-alanine → ADP + H+ + phosphate + UDP-N-acetylmuramoyl-L-alanyl-D-glutamate  (cytosol)
   Genes: ECFDA517_RS01360
   MetaNetX MNXR5205

26. UDP-N-acetylmuramoyl-L-alanyl-D-glutamate:L-lysine ligase
   ATP + L-lysine + UDP-N-acetylmuramoyl-L-alanyl-D-glutamate ⇌ ADP + H+ + phosphate + UDP-N-acetylmuramoyl-L-alanyl-alpha-D-glutamyl-L-lysine  (cytosol)
   Genes: WP_000192748.1 or ECFDA517_RS21365

27. UDP-N-acetylmuramoyl-L-alanyl-D-glutamyl-meso-2,6-diaminopimelate synthetase, EC 6.3.2.13
   meso-2,6-Diaminoheptanedioate + ATP + UDP-N-acetylmuramoyl-L-alanyl-D-glutamate → ADP + H+ + phosphate + UDP-N-acetylmuramoyl-L-alanyl-D-gamma-glutamyl-meso-2,6-diaminopimelate  (cytosol)
   Genes: ECFDA517_RS01345
   MetaNetX MNXR5186

28. UDP-N-acetylmuramoyl-L-alanyl-D-glutamyl-meso-2,6-diaminopimeloyl-D-alanyl-D-alanine synthetase, EC 6.3.2.15
   D-Alanyl-D-alanine + ATP + UDP-N-acetylmuramoyl-L-alanyl-D-gamma-glutamyl-meso-2,6-diaminopimelate → ADP + H+ + phosphate + UDP-N-acetylmuramoyl-L-alanyl-D-glutamyl-meso-2,6-diaminopimeloyl-D-alanyl-D-alanine  (cytosol)
   MetaNetX MNXR5251

29. phospho-N-acetylmuramoyl-pentapeptide-transferase (meso-2,6-diaminopimelate), EC 2.7.8.13
   Undecaprenyl phosphate + UDP-N-acetylmuramoyl-L-alanyl-D-glutamyl-meso-2,6-diaminopimeloyl-D-alanyl-D-alanine → Undecaprenyl-diphospho-N-acetylmuramoyl-L-alanyl-D-glutamyl-meso-2,6-diaminopimeloyl-D-alanyl-D-alanine + UMP  (cytosol)
   Genes: WP_000964134.1 or ECFDA517_RS01355
   MetaNetX MNXR4101

30. UDP-N-acetylglucosamine-N-acetylmuramyl-(pentapeptide)pyrophosphoryl-undecaprenol N-acetylglucosamine transferase, EC 2.4.1.227
   UDP-N-acetyl-alpha-D-glucosamine(2-) + Undecaprenyl-diphospho-N-acetylmuramoyl-L-alanyl-D-glutamyl-meso-2,6-diaminopimeloyl-D-alanyl-D-alanine → H+ + Undecaprenyl-diphospho-N-acetylmuramoyl-(N-acetylglucosamine)-L-ala-D-glu-meso-2,6-diaminopimeloyl-D-ala-D-ala + UDP  (cytosol)
   Genes: WP_001275836.1 or ECFDA517_RS01370
   MetaNetX MNXR55985

31. glutamine synthetase (uaagmda), EC 6.3.1.2
   ATP + Ammonium + Undecaprenyl-diphospho-N-acetylmuramoyl-(N-acetylglucosamine)-L-ala-D-glu-meso-2,6-diaminopimeloyl-D-ala-D-ala → ADP + H+ + phosphate + Undecaprenyl-diphospho-N-acetylmuramoyl-(N-acetylglucosamine)-L-alanyl-D-glutaminyl-meso-2,6-diaminopimeloyl-D-alanyl-D-alanine  (cytosol)
   Genes: ECFDA517_RS26715
   MetaNetX MNXR83021

32. Peptidoglycan subunit synthesis
   Peptidoglycan polymer (n-1 subunits) + H+ + Undecaprenyl-diphospho-N-acetylmuramoyl-(N-acetylglucosamine)-L-ala-D-glu-meso-2,6-diaminopimeloyl-D-ala-D-ala → Peptidoglycan polymer (n subunits) + CO2 + Undecaprenyl diphosphate  (cytosol)
   Genes: ECFDA517_RS23765 or ECFDA517_RS01670
   MetaNetX MNXR67415

33. undecaprenyl-diphosphatase, EC 3.6.1.27
   H2O + Undecaprenyl diphosphate → H+ + phosphate + Undecaprenyl phosphate  (cytosol)
   Genes: WP_001301859.1 or WP_001281927.1 or ECFDA517_RS22165
   MetaNetX MNXR55989

34. UDP-N-acetylglucosamine:undecaprenylphosphate N-acetylglucosamine -1-phosphate transferase, EC 2.7.8.33
   UDP-N-acetyl-alpha-D-glucosamine(2-) + Undecaprenyl phosphate → UMP + Undecaprenyl diphospho N-acetyl-glucosamine  (cytosol)
   Genes: ECFDA517_RS26290
   MetaNetX MNXR81467

35. phospho-N-acetylmuramoyl-pentapeptide-transferase (gamma-glutamate), EC 2.7.8.13
   UDP-N-acetylmuramoyl-L-alanyl-gamma-D-glutamyl-L-lysyl-D-alanyl-D-alanine + Undecaprenyl phosphate → Undecaprenyl-diphospho-N-acetylmuramoyl-L-alanyl-gamma-D-glutamyl-L-lysyl-D-alanyl-D-alanine + UMP  (cytosol)
   Genes: ECFDA517_RS01355 or WP_000964134.1
   MetaNetX MNXR55822

36. UDP-N-acetylglucosamine-N-acetylmuramyl-(pentapeptide)pyrophosphoryl-undecaprenol N-acetylglucosamine transferase, EC 2.4.1.227
   Undecaprenyl-diphospho-N-acetylmuramoyl-L-alanyl-gamma-D-glutamyl-L-lysyl-D-alanyl-D-alanine + UDP-N-acetyl-alpha-D-glucosamine(2-) → H+ + Undecaprenyl-diphospho-N-acetylmuramoyl-(N-acetylglucosamine)-L-alanyl-gamma-D-glutamyl-L-lysyl-D-alanyl-D-alanine + UDP  (cytosol)
   Genes: ECFDA517_RS01370 or WP_001275836.1
   MetaNetX MNXR55984

37. glutamine synthetase (uaaGgla), EC 6.3.1.2
   ATP + Ammonium + Undecaprenyl-diphospho-N-acetylmuramoyl-(N-acetylglucosamine)-L-alanyl-gamma-D-glutamyl-L-lysyl-D-alanyl-D-alanine → ADP + H+ + phosphate + Undecaprenyl-diphospho-N-acetylmuramoyl-(N-acetylglucosamine)-L-alanyl-D-isoglutaminyl-L-lysyl-D-alanyl-D-alanine  (cytosol)
   Genes: ECFDA517_RS26715
   MetaNetX MNXR83020

38. Undecaprenyl diphosphate synthase, EC 2.5.1.31
   Farnesyl diphosphate + 8 Isopentenyl diphosphate → 8 Diphosphate + Undecaprenyl diphosphate  (cytosol)
   Genes: ECFDA517_RS01785
   MetaNetX MNXR55990

39. URFGTT, EC 2.1.1.-
   2-Octaprenyl-6-methoxy-1,4-benzoquinone + S-Adenosyl-L-methionine → 2-Octaprenyl-3-methyl-6-methoxy-1,4-benzoquinone + S-Adenosyl-L-homocysteine + H+  (cytosol)
   Genes: 1005473.3.4903_13.peg
   MetaNetX MNXR56039

Genes: ECFDA517_RS26290, WP_000192748.1, ECFDA517_RS21365, WP_000964134.1, ECFDA517_RS01355, WP_000769961.1, ECFDA517_RS18680, ECFDA517_RS18675, WP_000372370.1, WP_000423729.1, ECFDA517_RS09580, ECFDA517_RS23665, 1005473.3.4809_5_4.peg, ECFDA517_RS26715, WP_001272796.1, ECFDA517_RS27700, ECFDA517_RS08815, ECFDA517_RS22175, ECFDA517_RS23765, ECFDA517_RS01670, 1005473.3.4176_3.peg, ECFDA517_RS26320, ECFDA517_RS26325, ECFDA517_RS01345, ECFDA517_RS01370, WP_001275836.1, ECFDA517_RS01360, ECFDA517_RS01375, WP_000044849.1, WP_000919231.1, WP_001016661.1, ECFDA517_RS27315, WP_001301859.1, WP_001281927.1, ECFDA517_RS22165, ECFDA517_RS01785, 1005473.3.4903_13.peg

Subsystem: Cell wall biosynthesis